One subsystem of AGORA2 Helicobacter pylori GAMchJs114i, a genome-scale metabolic model of Helicobacter pylori GAMchJs114i, version 2.01: 9 reactions and 11 genes.
Reactions are grouped by the subsystem they have in other AGORA2 strains.

reaction | equation | compartment | EC | gene rule | PMID
Carbamoyl-Phosphate Synthase (Glutamine-Hydrolysing) | 2 ATP + L-glutamine + H2O + Bicarbonate => 2 ADP + Carbamoyl phosphate + L-glutamate + 2 H+ + phosphate | cytoplasm | 6.3.5.5 | 1159060.3.1505_1.peg or 1159060.3.954_4.peg | -
aspartate carbamoyltransferase | L-aspartate + Carbamoyl phosphate => N-Carbamoyl-L-aspartate + H+ + phosphate | cytoplasm | 2.1.3.2 | 1159060.3.472_5.peg | -
Dihydroorotase | (S)-dihydroorotate + H2O <=> N-Carbamoyl-L-aspartate + H+ | cytoplasm | 3.5.2.3 | 1159060.3.332_6.peg | -
CTP Synthase (Glutamine) | ATP + L-glutamine + H2O + UTP => ADP + CTP + L-glutamate + 2 H+ + phosphate | cytoplasm | 6.3.4.2 | 1159060.3.455_19.peg | -
dihydoorotic acid dehydrogenase (quinone8) | (S)-dihydroorotate + Ubiquinone-8 => Orotate + Ubiquinol-8 | cytoplasm | 1.3.5.2 | 1159060.3.547_7.peg | -
Orotidine-5-phosphate pyrophosphate phosphoribosyltransferase | Orotate + 5-Phospho-alpha-D-ribose 1-diphosphate => Orotidine 5-phosphate + Diphosphate | cytoplasm | 2.4.2.10 | 1159060.3.1135_13.peg | -
Orotidine-5-Phosphate Decarboxylase | H+ + Orotidine 5-phosphate => CO2 + UMP | cytoplasm | 4.1.1.23 | 1159060.3.686_14.peg | -
dihydroorotic acid (menaquinone-8) | (S)-dihydroorotate + Menaquinone 8 => Menaquinol 8 + Orotate | cytoplasm | 1.3.5.2 | 1159060.3.547_7.peg | -
yUMP synthetase | alpha-D-Ribose 5-phosphate + uracil <=> H2O + Pseudouridine 5-phosphate | cytoplasm | 4.2.1.70 | (unknown gene and HMPREF1432_RS04945) or unknown genes and HMPREF1432_RS09985 and unknown gene and HMPREF1432_RS03835) | -

Subsystem: Pyrimidine synthesis